Cardiolipin Biosynthesis CL(a-13:0/i-13:0/a-21:0/i-19:0)[rac] (PW588117)

Organism: Bos taurus
Category: Metabolic
Propagated by homology from PW387045

Summary
Cardiolipin (CL) is an important component of the inner mitochondrial membrane where it constitutes about 20% of the total lipid composition. It is essential for the optimal function of numerous enzymes that are involved in mitochondrial energy metabolism (Wikipedia). Cardiolipin biosynthesis occurs mainly in the mitochondria, but there also exists an alternative synthesis route for CDP-diacylglycerol that takes place in the endoplasmic reticulum. This second route may supplement this pathway. All membrane-localized enzymes are coloured dark green in the image. First, dihydroxyacetone phosphate (or glycerone phosphate) from glycolysis is used by the cytosolic enzyme glycerol-3-phosphate dehydrogenase [NAD(+)] to synthesize sn-glycerol 3-phosphate. Second, the mitochondrial outer membrane enzyme glycerol-3-phosphate acyltransferase esterifies an acyl-group to the sn-1 position of sn-glycerol 3-phosphate to form 1-acyl-sn-glycerol 3-phosphate (lysophosphatidic acid or LPA). Third, the enzyme 1-acyl-sn-glycerol-3-phosphate acyltransferase converts LPA into phosphatidic acid (PA or 1,2-diacyl-sn-glycerol 3-phosphate) by esterifying an acyl-group to the sn-2 position of the glycerol backbone. PA is then transferred to the inner mitochondrial membrane to continue cardiolipin synthesis. Fourth, magnesium-dependent phosphatidate cytidylyltransferase catalyzes the conversion of PA into CDP-diacylglycerol. Fifth, CDP-diacylglycerol--glycerol-3-phosphate 3-phosphatidyltransferase synthesizes phosphatidylglycerophosphate (PGP). Sixth, phosphatidylglycerophosphatase and protein-tyrosine phosphatase dephosphorylates PGP to form phosphatidylglycerol (PG). Last, cardiolipin synthase catalyzes the synthesis of cardiolipin by transferring a phosphatidyl group from a second CDP-diacylglycerol to PG. It requires a divalent metal cation cofactor.

Reactions among these elements
1. Dihydroxyacetone phosphate + NADH => Glycerol 3-phosphate + NAD; catalysed by Glycerol-3-phosphate dehydrogenase [NAD(+)], cytoplasmic (GPD1)
2. Anteisotridecanoyl-CoA + Glycerol 3-phosphate => Coenzyme A + LysoPA(a-13:0/0:0); catalysed by Glycerol-3-phosphate acyltransferase
3. LysoPA(a-13:0/0:0) + Isotridecanoyl-CoA => PA(a-13:0/i-13:0) + Coenzyme A; catalysed by 1-Acyl-sn-glycerol-3-phosphate acyltransferase epsilon
4. Cytidine triphosphate + PA(a-13:0/i-13:0) => Pyrophosphate + CDP-DG(a-13:0/i-13:0); catalysed by Phosphatidate cytidylyltransferase 2
5. CDP-DG(a-13:0/i-13:0) + Glycerol 3-phosphate => PGP(a-13:0/i-13:0) + Cytidine monophosphate; catalysed by CDP-diacylglycerol--glycerol-3-phosphate 3-phosphatidyltransferase, mitochondrial

Proteins
Glycerol-3-phosphate dehydrogenase [NAD(+)], cytoplasmic (GPD1, Q5EA88); Glycerol-3-phosphate dehydrogenase [NAD(+)], cytoplasmic (GPD1, Q2HJE6); Phosphatidate cytidylyltransferase 2 (CDS2, A0JNC1); CDP-diacylglycerol--glycerol-3-phosphate 3-phosphatidyltransferase, mitochondrial (PGS1, Q2KJ28); Glycerol-3-phosphate acyltransferase; 1-Acyl-sn-glycerol-3-phosphate acyltransferase epsilon; Phosphatidylglycerophosphatase and protein-tyrosine phosphatase 1; Cardiolipin synthase

Genes in the diagram
GPAM, AGPAT4, PTPMT1, CRLS1

Metabolites
Anteisotridecanoyl-CoA; CDP-DG(a-13:0/i-13:0); CDP-DG(a-21:0/i-19:0); Coenzyme A; Cytidine monophosphate; Cytidine triphosphate; Dihydroxyacetone phosphate; Glycerol 3-phosphate; Hydrogen Ion; Isotridecanoyl-CoA; LysoPA(a-13:0/0:0); NAD; NADH; PA(a-13:0/i-13:0); PG(16:0/16:0); PGP(a-13:0/i-13:0); Phosphate; Pyrophosphate; Water